Pyruvate metabolism in an organism or community that the file does not name
Subsystem of zalophi_protein (tomstoten/bionetwork_project), a genome-scale metabolic model of an organism or community that the file does not name. It holds 3 reactions and 2 genes.
The model file names no subsystems; reactions are grouped by the subsystem or pathway that their identifiers have in BiGG, VMH, KEGG or MetaCyc, so a group may be only a fragment of its pathway.
The model names genes by KEGG entries, such as lgo:JCM16774_1556. These are probably homologs, not this organism's own genes.

reaction | equation | compartment | EC | gene rule | PMID
rxn33079_c: Glyoxalase Ii | (R)-S-Lactoylglutathione + H2O <=> GSH + D-Lactate + H+ | cytosol | 3.1.2.6 | lgo:JCM16774_1556 | -
rxn01667_c: NTP:pyruvate O2-phosphotransferase | NTP + Pyruvate <=> NDP + Phosphoenolpyruvate + H+ | cytosol | 2.7.1.40 | mclo:DK849_00500 | -
rxn00252_c: Diphosphate:Oxaloacetate Carboxy-Lyase (Transphosphorylating;Phosphoenolpyruvate-Forming) | PPi + Oxaloacetate <=> Phosphate + CO2 + Phosphoenolpyruvate | cytosol | 4.1.1.38 | - | -

Genes: lgo:JCM16774_1556, mclo:DK849_00500